One subsystem of Lactobacillus plantarum strain CIF17AN2 (Tjmoutinho/Lactobacillus), a genome-scale metabolic model of Lactiplantibacillus plantarum: 3 reactions and 2 genes.
The model file names no subsystems; reactions are grouped by the subsystem or pathway that their identifiers have in BiGG, VMH, KEGG or MetaCyc, so a group may be only a fragment of its pathway.

1. 1D-myo-Inositol 1-phosphate phosphohydrolase, EC 3.1.3.25
   H2O + Inositol 1-phosphate => Phosphate + L-Inositol  (cytosol)
   Genes: 1590_._344_._peg_._1209

2. ATP:1D-myo-inositol-1,3,4,6-tetrakisphosphate 5-phosphotransferase, EC 2.7.1.140
   ATP + Inositol 1,3,4,6-tetrakisphosphate <=> ADP + Inositol 1,3,4,5,6-pentakisphosphate  (cytosol)
   Genes: 1590_._344_._peg_._1153

3. 1D-myo-Inositol 4-phosphate phosphohydrolase, EC 3.1.3.25
   H2O + Inositol 4-phosphate => Phosphate + L-Inositol  (cytosol)
   Genes: 1590_._344_._peg_._1209

Subsystem: Inositol phosphate metabolism